Pentose phosphate pathway in an organism or community that the file does not name
Subsystem of SRR9275297.asm1 (Gibbons-Lab/2021_microbiome_course_data), a genome-scale metabolic model of an organism or community that the file does not name. It holds 14 reactions and 12 genes.
The model file names no subsystems; reactions are grouped by the subsystem or pathway that their identifiers have in BiGG, VMH, KEGG or MetaCyc, so a group may be only a fragment of its pathway.

reaction | equation | compartment | EC | gene rule | PMID
FBA3: Sedoheptulose 1,7-bisphosphate D-glyceraldehyde-3-phosphate-lyase | Sedoheptulose 1,7-bisphosphate <=> Dihydroxyacetone phosphate + D-Erythrose 4-phosphate | cytosol | 4.1.2.13 | k141_59_73 | -
TALA: Transaldolase | Glyceraldehyde 3-phosphate + Sedoheptulose 7-phosphate <=> D-Erythrose 4-phosphate + D-Fructose 6-phosphate | cytosol | 2.2.1.2 | k141_21_7 | -
TKT2: Transketolase | D-Erythrose 4-phosphate + D-Xylulose 5-phosphate <=> D-Fructose 6-phosphate + Glyceraldehyde 3-phosphate | cytosol | 2.2.1.1 | k141_21_6 | -
TKT1: Transketolase | Alpha-D-Ribose 5-phosphate + D-Xylulose 5-phosphate <=> Glyceraldehyde 3-phosphate + Sedoheptulose 7-phosphate | cytosol | 2.2.1.1 | k141_21_6 | -
G6PDH2r: Glucose 6-phosphate dehydrogenase | D-Glucose 6-phosphate + NADP+ <=> 6-phospho-D-glucono-1,5-lactone + H+ + NADPH | cytosol | 1.1.1.363, 1.1.1.49 | k141_15_148 | -
PGL: 6-phosphogluconolactonase | 6-phospho-D-glucono-1,5-lactone + H2O => 6-Phospho-D-gluconate + H+ | cytosol | 3.1.1.31 | k141_15_148 or k141_15_150 or k141_22_105 | -
EDD: 6-phosphogluconate dehydratase | 6-Phospho-D-gluconate => 2-Dehydro-3-deoxy-D-gluconate 6-phosphate + H2O | cytosol | 4.2.1.12 | k141_34_36 | -
EDA: 2-dehydro-3-deoxy-phosphogluconate aldolase | 2-Dehydro-3-deoxy-D-gluconate 6-phosphate => Glyceraldehyde 3-phosphate + Pyruvate | cytosol | 4.1.2.14, 4.1.2.55 | - | -
GND: Phosphogluconate dehydrogenase | 6-Phospho-D-gluconate + NADP+ => CO2 + NADPH + D-Ribulose 5-phosphate | cytosol | 1.1.1.351, 1.1.1.44 | k141_15_151 | -
RPE: Ribulose 5-phosphate 3-epimerase | D-Ribulose 5-phosphate <=> D-Xylulose 5-phosphate | cytosol | 5.1.3.1 | k141_47_36 | -
PKETX: Phosphoketolase (xylulose-5-phosphate utilizing) | Phosphate + D-Xylulose 5-phosphate => Acetyl phosphate + Glyceraldehyde 3-phosphate + H2O | cytosol | - | k141_32_120 | -
RPI: Ribose-5-phosphate isomerase | Alpha-D-Ribose 5-phosphate <=> D-Ribulose 5-phosphate | cytosol | 5.3.1.6 | k141_31_69 | -
G6PI: Glucose 6 phosphate isomerase | D-Glucose 6-phosphate <=> Beta D glucose 6 phosphate | cytosol | 5.1.3.15, 5.3.1.9 | k141_7_31 | -
G6PBDH: Beta-D-Glucose-6-phosphate NADP+ 1-oxoreductase | Beta D glucose 6 phosphate + NADP+ => 6-phospho-D-glucono-1,5-lactone + H+ + NADPH | cytosol | 1.1.1.363, 1.1.1.49 | k141_15_148 | -

Genes: k141_34_36, k141_59_73, k141_15_148, k141_7_31, k141_15_151, k141_15_150, k141_22_105, k141_32_120, k141_47_36, k141_31_69, k141_21_7, k141_21_6